A KEGG organism pathway
Organism: Helicobacter pylori 908 (Prokaryotes > Bacteria > Campylobacterota > Helicobacter)
Derived from the reference map by orthology, which does not show that the pathway is active here.

[Reactions]
D-Glucose 1-phosphate <=> D-Glucose 6-phosphate (R08639, EC 5.4.2.2). Catalysed by phosphomannomutase / phosphoglucomutase: hp908_1275.
D-Glucose => D-Glucose 6-phosphate. ATP + D-Glucose <=> ADP + D-Glucose 6-phosphate (R00299, EC 2.7.1.2). Catalysed by glucokinase: glk (hp908_1095).

The pathway described above: Streptomycin biosynthesis - Helicobacter pylori 908
KEGG pathway hpi00521
Class: Metabolism > Biosynthesis of other secondary metabolites
